2015_07_24_model (marichards/methanococcus): Coenzyme B12 Biosynthesis
Organism: an organism or community that the file does not name
27 reactions and 19 genes.

1. precorrin-6Y:NADP+ oxidoreductase (rxn03492_c0), EC 1.3.1.54
   NADP + Precorrin_6B <=> H + Precorrin_6A + NADPH  (cytosol)
   Genes: mmp0599

2. Nicotinate-nucleotide:dimethylbenzimidazole (rxn02897_c0), EC 2.4.2.21
   Dimethylbenzimidazole + Nicotinate_ribonucleotide <=> H + Niacin + alpha-Ribazole_5'-phosphate  (cytosol)
   Genes: mmp0338

3. alpha-ribazole 5-phosphate phosphatase (rxn03150_c0), EC 3.1.3.73
   H2O + alpha-Ribazole_5'-phosphate => H + Phosphate + alpha-Ribazole  (cytosol)

4. sirohydrochlorin cobalt-lyase (rxn04045_c0), EC 4.99.1.3
   Sirohydrochlorin + Co2 + H2 <=> Cobalt-precorrin_2  (cytosol)
   Genes: mmp0164

5. S-adenosyl-L-methionine:cobalt-factor-II C20-methyltransferase (rxn04046_c0), EC 2.1.1.151
   S-Adenosyl-L-methionine + Cobalt-precorrin_2 <=> H + S-Adenosyl-homocysteine + Cobalt-precorrin_3  (cytosol)
   Genes: mmp0319

6. precorrin-3B C17-methyltransferase (rxn04047_c0), EC 2.1.1.131
   S-Adenosyl-L-methionine + Cobalt-precorrin_3 <=> H + S-Adenosyl-homocysteine + Cobalt-precorrin_4  (cytosol)
   Genes: mmp0953

7. cobalt-precorrin-4 methyltransferase (rxn04048_c0), EC 2.1.1.133
   S-Adenosyl-L-methionine + Cobalt-precorrin_4 <=> Cobalt-precorrin_5 + S-Adenosyl-homocysteine  (cytosol)
   Genes: mmp1662

8. rxn07586 (rxn07586_c0), EC 3.7.1.12
   H2O + Cobalt-precorrin_5 <=> H + Cobalt-precorrin_5B + Acetaldehyde  (cytosol)
   Genes: mmp1591

9. rxn07587 (rxn07587_c0), EC 2.1.1.195
   Cobalt-precorrin_5B + S-Adenosyl-L-methionine <=> H + S-Adenosyl-homocysteine + Cobalt-precorrin_6  (cytosol)
   Genes: mmp1203

10. precorrin-6A reductase (rxn04050_c0), EC 1.3.1.54
   H + NADPH + Cobalt-precorrin_6 <=> NADP + Cobalt-precorrin_6B  (cytosol)
   Genes: mmp0599

11. rxn07588 (rxn07588_c0), EC 2.1.1.-, 2.1.1.132
   S-Adenosyl-L-methionine + Cobalt-precorrin_6B <=> H + S-Adenosyl-homocysteine + Cobalt-precorrin_7  (cytosol)
   Genes: mmp1227

12. rxn07589 (rxn07589_c0), EC 2.1.1.196
   S-Adenosyl-L-methionine + Cobalt-precorrin_7 <=> CO2 + S-Adenosyl-homocysteine + Cobalt-precorrin_8  (cytosol)
   Genes: mmp1221

13. precorrin-8X methylmutase (rxn04052_c0), EC 5.4.1.2
   Cobalt-precorrin_8 <=> Cobyrinate  (cytosol)
   Genes: mmp0330

14. rxn06979 (rxn06979_c0), EC 6.3.1.-
   2 H2O + 2 ATP + 2 L-Glutamine + Cobyrinate <=> 2 H + 2 Phosphate + 2 ADP + 2 L-Glutamate + Cob(II)yrinate_diamide  (cytosol)
   Genes: mmp1478 or mmp1477 or mmp0028

15. cob(II)yrinic acid-a,c-diamide:FMN oxidoreductase (rxn11650_c0), EC 1.16.8.1
   2 Cob(II)yrinate_diamide + FMNH2 => 2 H + FMN + 2 Cob(I)yrinate_diamide  (cytosol)
   Genes: mmp0115

16. Hydrogenobyrinate  <=> Hydrogenobyrinate a,c diamide (rxn11544_c0)
   H2O + 2 ATP + 2 L-Glutamine + Hydrogenobyrinate <=> 2 ADP + PPi + 2 L-Glutamate + Hydrogenobyrinate_diamide  (cytosol)
   Genes: mmp1478 or mmp1477 or mmp0028

17. S-Adenosyl-L-methionine:precorrin-4 C20-methyltransferase (rxn02775_c0), EC 2.1.1.130
   H + Precorrin_2 + S-Adenosyl-L-methionine <=> S-Adenosyl-homocysteine + Precorrin_3A  (cytosol)
   Genes: mmp0319

18. S-Adenosyl-L-methionine:1-precorrin-6Y C5,15-methyltransferase (rxn03491_c0), EC 2.1.1.132
   Precorrin_6B + 2 S-Adenosyl-L-methionine <=> 2 H + CO2 + 2 S-Adenosyl-homocysteine + Precorrin_8  (cytosol)
   Genes: mmp1227 or mmp1221

19. S-adenosyl-L-methionine:precorrin-4 C11 methyltransferase (rxn03514_c0), EC 2.1.1.133
   S-Adenosyl-L-methionine + Precorrin_4 <=> H + S-Adenosyl-homocysteine + Precorrin_5  (cytosol)
   Genes: mmp1662

20. S-Adenosyl-L-methionine:uroporphyrin-III C-methyltransferase (rxn02287_c0), EC 2.1.1.107
   2 S-Adenosyl-L-methionine + UroporphyrinogenIII <=> 2 H + 2 S-Adenosyl-homocysteine + Precorrin_2  (cytosol)
   Genes: mmp0966

21. S-Adenosyl-L-methionine:precorrin-3B C17-methyltransferase (rxn03513_c0), EC 2.1.1.131
   S-Adenosyl-L-methionine + Precorrin_3B <=> 2 H + S-Adenosyl-homocysteine + Precorrin_4  (cytosol)
   Genes: mmp0953

22. L-threonine-O-3-phosphate carboxy-lyase (rxn04385_c0), EC 4.1.1.81
   H + L-Threonine_phosphate => CO2 + R-1-Aminopropan-2-yl_phosphate  (cytosol)
   Genes: mmp0231

23. ATP:cobinamide Cobeta-adenosyltransferase (rxn05029_c0), EC 2.5.1.17
   ATP + H2 + Cobinamide => 2 H + Triphosphate + Adenosyl_cobinamide  (cytosol)

24. Adenosyl cobinamide kinase (rxn03536_c0), EC 2.7.1.156
   ATP + Adenosyl_cobinamide => H + ADP + Adenosyl_cobinamide_phosphate  (cytosol)

25. Adenosyl cobinamide phosphate guanyltransferase (rxn03537_c0), EC 2.7.7.62
   H + GTP + Adenosyl_cobinamide_phosphate => PPi + Adenosylcobinamide-GDP  (cytosol)

26. adenosylcobyric acid:(R)-1-aminopropan-2-ol ligase (ADP-forming) (rxn05054_c0), EC 6.3.1.10
   H + Phosphate + ADP + Adenosyl_cobinamide => ATP + Adenosylcobyric_acid + 1-Aminopropan-2-ol  (cytosol)
   Genes: mmp0951

27. adenosylcobyric acid synthase (glutamine-hydrolysing) (rxn03540_c0), EC 6.3.5.10
   4 H2O + 4 ATP + 4 L-Glutamine + Adenosyl_cobyrinate_diamide => 4 H + 4 Phosphate + 4 ADP + 4 L-Glutamate + Adenosylcobyric_acid  (cytosol)
   Genes: mmp1215

Genes: mmp0599, mmp1591, mmp0319, mmp1221, mmp0338, mmp0330, mmp0164, mmp1203, mmp1227, mmp1662, mmp0966, mmp0231, mmp1478, mmp1477, mmp0028, mmp0953, mmp0951, mmp0115, mmp1215